One subsystem of Model Exported from COBRA Toolbox (emilpaulitz/PCM), a genome-scale metabolic model of Arabidopsis thaliana: 8 reactions and 30 genes.

- Adenosine 5-triphosphate + Carbamate <=> Adenosine 5-diphosphate + H+, proton + Carbamoyl phosphate in the chloroplast. ATP:carbamate phosphotransferase (EC 6.3.5.5), encoded by CARA [AT3G27740] or lcl_NC_003070.9_prot_NP_564338.1_5413 or lcl_NC_003074.8_prot_NP_001078218.1_5213 or lcl_NC_003074.8_prot_NP_566824.1_5214. Rhea 30755, 30756; KEGG R01395; MetaNetX MNXR106966.
- alpha-Ketoglutarate, 2-Oxoglutarate + Glutamine + 2 H+, proton + 2 Reduced ferredoxin => 2 Glutamate + 2 Oxidized ferredoxin in the chloroplast. L-glutamate:ferredoxin oxidoreductase (transaminating) (EC 1.4.7.1), encoded by GLU2 [AT2G41220] or GLU1 [AT5G04140] or GLT1 [AT5G53460] or lcl_NC_003071.7_prot_NP_181655.1_6232 or lcl_NC_003076.8_prot_NP_001190529.1_8283 or lcl_NC_003076.8_prot_NP_001190530.1_8284 or lcl_NC_003076.8_prot_NP_200158.2_8282 or lcl_NC_003076.8_prot_NP_568134.1_584 or lcl_NC_003076.8_prot_NP_850763.1_583. KEGG R00021; MetaNetX MNXR100245.
- H2O, water + NADP+ + Glutamate <=> NADPH + Ammonia + alpha-Ketoglutarate, 2-Oxoglutarate + H+, proton in the chloroplast. L-glutamate:NADP+ oxidoreductase (deaminating) (EC 1.4.1.13, 1.4.1.3, 1.4.1.4), encoded by P28998. Rhea 11612, 11613; KEGG R00248; MetaNetX MNXR100086. Imported from aragem model, gpr from Uniprot
- NADH + alpha-Ketoglutarate, 2-Oxoglutarate + Glutamine + H+, proton => NAD+ + 2 Glutamate in the chloroplast. L-glutamate:NAD+ oxidoreductase (transaminating) (EC 1.4.1.14), encoded by lcl_NC_003076.8_prot_NP_001190529.1_8283 or lcl_NC_003076.8_prot_NP_001190530.1_8284 or lcl_NC_003076.8_prot_NP_200158.2_8282. Rhea 13753, 13754; KEGG R00093; MetaNetX MNXR100289.
- H2O, water + NAD+ + Glutamate <=> NADH + Ammonia + alpha-Ketoglutarate, 2-Oxoglutarate + H+, proton in the chloroplast. L-glutamate:NAD+ oxidoreductase (deaminating) (EC 1.4.1.14, 1.4.1.2, 1.4.1.3), encoded by GLT1 [At5g53460]. Rhea 15133, 15134; KEGG R00243; MetaNetX MNXR144972. Imported from aragem model, gpr from Uniprot
- NADPH + alpha-Ketoglutarate, 2-Oxoglutarate + Glutamine + H+, proton => NADP+ + 2 Glutamate in the chloroplast. L-glutamate:NADP+ oxidoreductase (transaminating) (EC 1.4.1.13), encoded by lcl_NC_003076.8_prot_NP_001190529.1_8283 or lcl_NC_003076.8_prot_NP_001190530.1_8284 or lcl_NC_003076.8_prot_NP_200158.2_8282. Rhea 15501, 15502; KEGG R00114; MetaNetX MNXR100291.
- H+, proton + Bicarbonate <=> H2O, water + CO2, carbon dioxide in the chloroplast. carbonate hydro-lyase (carbon-dioxide-forming) (EC 4.2.1.1), encoded by CA1 [AT3G01500] or BCA5 [AT4G33580] or lcl_NC_003074.8_prot_NP_001326777.1_118 or lcl_NC_003074.8_prot_NP_186799.2_115 or lcl_NC_003074.8_prot_NP_850490.1_116 or lcl_NC_003074.8_prot_NP_850491.1_117 or lcl_NC_003076.8_prot_NP_001031883.1_2491 or lcl_NC_003076.8_prot_NP_001031884.1_2493 or lcl_NC_003076.8_prot_NP_001078583.1_2494 or lcl_NC_003076.8_prot_NP_001330235.1_2495 or lcl_NC_003076.8_prot_NP_001330236.1_2496 or lcl_NC_003076.8_prot_NP_001330237.1_2497 or lcl_NC_003076.8_prot_NP_001330238.1_2498 or lcl_NC_003076.8_prot_NP_568303.2_2492 or lcl_NC_003076.8_prot_NP_974782.1_2499. Rhea 10748, 10749; KEGG R10092; MetaNetX MNXR100482.
- H2O, water + 2 Adenosine 5-triphosphate + CO2, carbon dioxide + Ammonia => 2 Adenosine 5-diphosphate + Orthophosphate + 3 H+, proton + Carbamoyl phosphate in the chloroplast. carbon-dioxide:ammonia ligase (ADP-forming,carbamate-phosphorylating) (EC 6.3.4.16), encoded by CARB [At1g29900]. KEGG R00149; MetaNetX MNXR96884. Imported from aragem model, gpr from Uniprot

Genes: GLU2, GLU1, GLT1, lcl_NC_003071.7_prot_NP_181655.1_6232, lcl_NC_003076.8_prot_NP_001190529.1_8283, lcl_NC_003076.8_prot_NP_001190530.1_8284, lcl_NC_003076.8_prot_NP_200158.2_8282, lcl_NC_003076.8_prot_NP_568134.1_584, lcl_NC_003076.8_prot_NP_850763.1_583, CARA, lcl_NC_003070.9_prot_NP_564338.1_5413, lcl_NC_003074.8_prot_NP_001078218.1_5213, lcl_NC_003074.8_prot_NP_566824.1_5214, CA1, BCA5, lcl_NC_003074.8_prot_NP_001326777.1_118, lcl_NC_003074.8_prot_NP_186799.2_115, lcl_NC_003074.8_prot_NP_850490.1_116, lcl_NC_003074.8_prot_NP_850491.1_117, lcl_NC_003076.8_prot_NP_001031883.1_2491, lcl_NC_003076.8_prot_NP_001031884.1_2493, lcl_NC_003076.8_prot_NP_001078583.1_2494, lcl_NC_003076.8_prot_NP_001330235.1_2495, lcl_NC_003076.8_prot_NP_001330236.1_2496, lcl_NC_003076.8_prot_NP_001330237.1_2497, lcl_NC_003076.8_prot_NP_001330238.1_2498, lcl_NC_003076.8_prot_NP_568303.2_2492, lcl_NC_003076.8_prot_NP_974782.1_2499, CARB, P28998

Subsystem: Nitrogen metabolism